Lactobacillus plantarum strain RI-165 (Tjmoutinho/Lactobacillus): Pantothenate and CoA biosynthesis
Organism: Lactiplantibacillus plantarum
11 reactions and 8 genes.
The model file names no subsystems; reactions are grouped by the subsystem or pathway that their identifiers have in BiGG, VMH, KEGG or MetaCyc, so a group may be only a fragment of its pathway.

- ATP + PAN <=> ADP + H+ + 4-phosphopantothenate in the cytosol. ATP:pantothenate 4'-phosphotransferase (EC 2.7.1.33), encoded by 1590_._357_._peg_._2077 or 1590_._357_._peg_._2077.
- CTP + L-Cysteine + 4-phosphopantothenate => PPi + CMP + 2 H+ + (R)-4'-Phosphopantothenoyl-L-cysteine in the cytosol. (R)-4'-Phosphopantothenate:L-cysteine ligase (EC 6.3.2.5), encoded by 1590_._357_._peg_._2473.
- ATP + N-Pantothenoylcysteine <=> ADP + H+ + (R)-4'-Phosphopantothenoyl-L-cysteine in the cytosol. ATP:pantothenate 4'-phosphotransferase (EC 2.7.1.33), encoded by 1590_._357_._peg_._2077.
- H+ + (R)-4'-Phosphopantothenoyl-L-cysteine => CO2 + Phosphopantetheine in the cytosol. N-[(R)-4'-Phosphopantothenoyl]-L-cysteine carboxy-lyase (EC 4.1.1.36), encoded by 1590_._357_._peg_._2473 and 1590_._357_._peg_._2473.
- ATP + Phosphopantetheine <=> PPi + Dephospho-CoA in the cytosol. ATP:pantetheine-4'-phosphate adenylyltransferase (EC 2.7.7.3), encoded by 1590_._357_._peg_._8.
- ATP + Dephospho-CoA => ADP + CoA + H+ in the cytosol. ATP:dephospho-CoA 3'-phosphotransferase (EC 2.7.1.24), encoded by 1590_._357_._peg_._1159.
- ATP + Pantetheine <=> ADP + H+ + Phosphopantetheine in the cytosol. ATP:pantothenate 4'-phosphotransferase (EC 2.7.1.33, 2.7.1.34), encoded by 1590_._357_._peg_._2077.
- ATP + L-Cysteine + 4-phosphopantothenate => PPi + AMP + 2 H+ + (R)-4'-Phosphopantothenoyl-L-cysteine in the cytosol. (R)-4'-Phosphopantothenate:L-cysteine ligase (EC 6.3.2.5, 6.3.2.51), encoded by 1590_._357_._peg_._2473.
- NADP + Pantoate <=> NADPH + H+ + 2-Dehydropantoate in the cytosol. (R)-Pantoate:NADP+ 2-oxidoreductase (EC 1.1.1.169), encoded by (1590_._357_._peg_._1365 or 1590_._357_._peg_._2994 or 1590_._357_._peg_._3113) or (1590_._357_._peg_._1365 or 1590_._357_._peg_._2994 or 1590_._357_._peg_._3113).
- H2O + 3-Methyl-2-oxobutanoate + 5-10-Methylenetetrahydrofolate <=> Tetrahydrofolate + 2-Dehydropantoate in the cytosol. 5,10-Methylenetetrahydrofolate:3-methyl-2-oxobutanoate hydroxymethyltransferase (EC 2.1.2.11), encoded by 1590_._357_._peg_._3056.
- CoA + apo-ACP => Adenosine 3-5-bisphosphate + ACP in the cytosol. CoA:apo-[acyl-carrier-protein] pantetheinephosphotransferase (EC 2.7.8.-, 2.7.8.7), no gene assigned.

Genes: 1590_._357_._peg_._2473, 1590_._357_._peg_._1159, 1590_._357_._peg_._8, 1590_._357_._peg_._2077, 1590_._357_._peg_._1365, 1590_._357_._peg_._2994, 1590_._357_._peg_._3113, 1590_._357_._peg_._3056